# Phosphonate and phosphinate metabolism - Alicycliphilus denitrificans K601
KEGG pathway adk00440
Organism: Alicycliphilus denitrificans K601 (Prokaryotes > Bacteria > Betaproteobacteria > Alicycliphilus)
Projected from a reference pathway through KEGG orthologs, so not all of it need apply to this organism.
Only part of this genome's gene assignments is listed here.
Class: Metabolism > Metabolism of other amino acids

## Reactions
- Phosphonoacetate => Acetate. Phosphonoacetate + H2O <=> Acetate + Orthophosphate (R00318, EC 3.11.1.2). Catalysed by phosphonoacetate hydrolase: Alide2_4560.
- 2-Aminoethylphosphonate => Phosphonoacetaldehyde. 2-Aminoethylphosphonate + Pyruvate <=> Phosphonoacetaldehyde + L-Alanine (R04152, EC 2.6.1.37). Catalysed by 2-aminoethylphosphonate-pyruvate transaminase: Alide2_4555.
